Fatty acid elongation in Coxiella burnetii (strain Dugway 5J108-111)
Subsystem of Path2Models BMID000000141532, a genome-scale metabolic model of Coxiella burnetii (strain Dugway 5J108-111). It holds 20 reactions and 4 genes.
The model assigns no subsystems; reactions are grouped by the KEGG pathway of their KEGG reaction, so a group may be only a fragment of its pathway. Arrows are two-way because the pipeline did not curate directions.

- CoA + 3-oxohexanoyl-CoA <-> acetyl-CoA(4-) + butanoyl-CoA in the intracellular. butanoyl-CoA:acetyl-CoA C-butanoyltransferase (EC 2.3.1.155, 2.3.1.16, 2.3.1.9), encoded by CBUD_1073 or CBUD_1488.
- H(+) + NADH(2-) + 3-oxohexanoyl-CoA <-> (S)-3-hydroxyhexanoyl-CoA + NAD(+) in the intracellular. (S)-hydroxyhexanoyl-CoA:NAD+ oxidoreductase (EC 1.1.1.211, 1.1.1.35), encoded by CBUD_1487.
- H2O + trans-hex-2-enoyl-CoA <-> (S)-3-hydroxyhexanoyl-CoA in the intracellular. (S)-Hydroxyhexanoyl-CoA hydro-lyase (EC 4.2.1.-, 4.2.1.17, 4.2.1.74), encoded by CBUD_1487.
- H(+) + NADH(2-) + 3-oxooctanoyl-CoA <-> (S)-3-hydroxyoctanoyl-CoA + NAD(+) in the intracellular. (S)-hydroxyoctanoyl-CoA:NAD+ oxidoreductase (EC 1.1.1.211, 1.1.1.35), encoded by CBUD_1487.
- H2O + trans-oct-2-enoyl-CoA <-> (S)-3-hydroxyoctanoyl-CoA in the intracellular. (S)-Hydroxyoctanoyl-CoA hydro-lyase (EC 4.2.1.17, 4.2.1.74), encoded by CBUD_1487.
- H(+) + NADH(2-) + 3-oxodecanoyl-CoA <-> (S)-3-hydroxydecanoyl-CoA + NAD(+) in the intracellular. (S)-hydroxydecanoyl-CoA:NAD+ oxidoreductase (EC 1.1.1.211, 1.1.1.35), encoded by CBUD_1487.
- H2O + trans-dec-2-enoyl-CoA <-> (S)-3-hydroxydecanoyl-CoA in the intracellular. (S)-Hydroxydecanoyl-CoA hydro-lyase (EC 4.2.1.17, 4.2.1.74), encoded by CBUD_1487.
- H(+) + NADH(2-) + 3-oxolauroyl-CoA <-> (S)-3-hydroxylauroyl-CoA + NAD(+) in the intracellular. (S)-3-hydroxydodecanoyl-CoA:NAD+ oxidoreductase (EC 1.1.1.211, 1.1.1.35), encoded by CBUD_1487.
- H2O + trans-dodec-2-enoyl-CoA(4-) <-> (S)-3-hydroxylauroyl-CoA in the intracellular. (S)-3-Hydroxydodecanoyl-CoA hydro-lyase (EC 4.2.1.17, 4.2.1.74), encoded by CBUD_1487.
- H(+) + NADH(2-) + 3-oxotetradecanoyl-CoA <-> (S)-3-hydroxytetradecanoyl-CoA + NAD(+) in the intracellular. (S)-3-Hydroxytetradecanoyl-CoA:NAD+ oxidoreductase (EC 1.1.1.211, 1.1.1.35), encoded by CBUD_1487.
- H2O + trans-tetradec-2-enoyl-CoA <-> (S)-3-hydroxytetradecanoyl-CoA in the intracellular. (S)-3-Hydroxytetradecanoyl-CoA hydro-lyase (EC 4.2.1.17, 4.2.1.74), encoded by CBUD_1487.
- H(+) + NADH(2-) + 3-oxopalmitoyl-CoA(4-) <-> NAD(+) + (S)-3-hydroxypalmitoyl-CoA in the intracellular. (S)-3-Hydroxyhexadecanoyl-CoA:NAD+ oxidoreductase (EC 1.1.1.211, 1.1.1.35), encoded by CBUD_1487.
- H2O + (E)-hexadec-2-enoyl-CoA <-> (S)-3-hydroxypalmitoyl-CoA in the intracellular. (S)-3-Hydroxyhexadecanoyl-CoA hydro-lyase (EC 4.2.1.17, 4.2.1.74), encoded by CBUD_1487.
- H(+) + (E)-hexadec-2-enoyl-CoA + NADPH <-> NADP(+) + palmitoyl-CoA in the intracellular. hexadecanoyl-CoA:NADP+ trans-2-oxidoreductase (EC 1.3.1.38, 1.3.1.8), encoded by CBUD_1490.
- H(+) + NADPH + trans-tetradec-2-enoyl-CoA <-> myristoyl-CoA(4-) + NADP(+) in the intracellular. trans-Tetradec-2-enoyl-CoA reductase (EC 1.3.1.38, 1.3.1.8), encoded by CBUD_1490.
- H(+) + NADPH + trans-dodec-2-enoyl-CoA(4-) <-> lauroyl-CoA(4-) + NADP(+) in the intracellular. trans-Dodec-2-enoyl-CoA reductase (EC 1.3.1.38, 1.3.1.8), encoded by CBUD_1490.
- H(+) + trans-dec-2-enoyl-CoA + NADPH <-> decanoyl-CoA + NADP(+) in the intracellular. trans-Dec-2-enoyl-CoA reductase (EC 1.3.1.38, 1.3.1.8), encoded by CBUD_1490.
- H(+) + NADPH + trans-oct-2-enoyl-CoA <-> octanoyl-CoA(4-) + NADP(+) in the intracellular. trans-Oct-2-enoyl-CoA reductase (EC 1.3.1.38, 1.3.1.8), encoded by CBUD_1490.
- H(+) + NADPH + trans-hex-2-enoyl-CoA <-> NADP(+) + hexanoyl-CoA in the intracellular. trans-Hex-2-enoyl-CoA reductase (EC 1.3.1.38, 1.3.1.8), encoded by CBUD_1490.
- H2O + palmitoyl-CoA <-> H(+) + palmitate + CoA in the intracellular. Palmitoyl-CoA hydrolase (EC 3.1.2.2, 3.1.2.22), no gene assigned.